Terpenoid backbone biosynthesis in Escherichia coli AD30
Subsystem of AGORA2 Escherichia coli AD30, a genome-scale metabolic model of Escherichia coli AD30, version 2.01. It holds 20 reactions and 16 genes.

reaction | equation | compartment | EC | gene rule | PMID
DXPS: 1-deoxy-D-xylulose 5-phosphate synthase | Glyceraldehyde 3-phosphate + proton + Pyruvate -> Carbon dioxide + 1-deoxy-D-xylulose 5-phosphate | cytosol | 4.1.3.37 | 1169664.3.2162.peg | -
DXPRIr: 1-deoxy-D-xylulose reductoisomerase, reversible | 1-deoxy-D-xylulose 5-phosphate + proton + Nicotinamide adenine dinucleotide phosphate - reduced <-> 2-C-methyl-D-erythritol 4-phosphate + Nicotinamide adenine dinucleotide phosphate | cytosol | 1.1.1.267 | ECAD30_RS16950 or WP_000811923.1 | -
MEPCT: 2-C-methyl-D-erythritol 4-phosphate cytidylyltransferase | 2-C-methyl-D-erythritol 4-phosphate + CTP + proton -> 4-(cytidine 5-diphospho)-2-C-methyl-D-erythritol + Diphosphate | cytosol | 2.7.7.60 | WP_000246138.1 or ECAD30_RS06670 | -
CDPMEK: 4-(cytidine 5-diphospho)-2-C-methyl-D-erythritol kinase | 4-(cytidine 5-diphospho)-2-C-methyl-D-erythritol + ATP -> 2-phospho-4-(cytidine 5-diphospho)-2-C-methyl-D-erythritol + ADP + proton | cytosol | 2.7.1.148 | ECAD30_RS10505 | -
MECDPS: 2-C-methyl-D-erythritol 2,4-cyclodiphosphate synthase | 2-phospho-4-(cytidine 5-diphospho)-2-C-methyl-D-erythritol -> 2-C-methyl-D-erythritol 2,4-cyclodiphosphate + CMP | cytosol | 4.6.1.12 | ECAD30_RS06675 or WP_001219242.1 | -
MECDPDH2: 2C-methyl-D-erythritol 2,4 cyclodiphosphate dehydratase | 2-C-methyl-D-erythritol 2,4-cyclodiphosphate + Nicotinamide adenine dinucleotide - reduced -> 1-hydroxy-2-methyl-2-(E)-butenyl 4-diphosphate + Water + Nicotinamide adenine dinucleotide | cytosol | 1.17.7.1 | ECAD30_RS19005 | -
DMPPS: 1-hydroxy-2-methyl-2-(E)-butenyl 4-diphosphate reductase (dmpp) | 1-hydroxy-2-methyl-2-(E)-butenyl 4-diphosphate + proton + Nicotinamide adenine dinucleotide - reduced -> Dimethylallyl diphosphate + Water + Nicotinamide adenine dinucleotide | cytosol | 1.17.1.2 | WP_001166405.1 or ECAD30_RS16260 | -
DMADPMAT: Dimethylallyl-diphosphate:aspulvinone-E dimethylallyltransferase | Aspulvinone E + 2 Dimethylallyl diphosphate <-> Aspulvinone H + 2 Diphosphate | cytosol | - | ECAD30_RS07265 | -
DMPPS2r: 4-hydroxy-3-methylbut-2-enyl diphosphate reductase (NADP), reversible | 1-hydroxy-2-methyl-2-(E)-butenyl 4-diphosphate + proton + Nicotinamide adenine dinucleotide phosphate - reduced <-> Dimethylallyl diphosphate + Water + Nicotinamide adenine dinucleotide phosphate | cytosol | 1.17.1.2 | WP_001166405.1 or ECAD30_RS16260 | -
LCNGDMAT: dimethylallyl-diphosphate:leachianone-G 2-dimethylallyltransferase | Dimethylallyl diphosphate + Leachianone G <-> Diphosphate + Sophoraflavanone G | cytosol | - | ECAD30_RS11585 | -
NGNDMAT: dimethylallyl-diphosphate:naringenin 8-dimethylallyltransferase | Dimethylallyl diphosphate + Naringenin <-> Flavaprenin + Diphosphate | cytosol | - | ECAD30_RS04905 | -
IPDPS: 1-hydroxy-2-methyl-2-(E)-butenyl 4-diphosphate reductase (ipdp) | 1-hydroxy-2-methyl-2-(E)-butenyl 4-diphosphate + proton + Nicotinamide adenine dinucleotide - reduced -> Water + Isopentenyl diphosphate + Nicotinamide adenine dinucleotide | cytosol | 1.17.1.2 | ECAD30_RS16260 or WP_001166405.1 | -
GGTT: geranylgeranyltranstransferase | 2-trans,6-trans,10-trans-geranylgeranyl diphosphate(3-) + Isopentenyl diphosphate -> all-trans-Pentaprenyl diphosphate + Diphosphate | cytosol | 2.5.1.81 | ECAD30_RS18245 | -
PPTT: trans-pentaprenyltranstransferase | Isopentenyl diphosphate + all-trans-Pentaprenyl diphosphate -> all-trans-Hexaprenyl diphosphate + Diphosphate | cytosol | 2.5.1.90 | ECAD30_RS18245 | -
HEXTT: trans-hexaprenyltranstransferase | all-trans-Hexaprenyl diphosphate + Isopentenyl diphosphate -> all-trans-Heptaprenyl diphosphate + Diphosphate | cytosol | 2.5.1.30 | ECAD30_RS18245 | -
HETT: all-trans-Heptaprenyltransferase | all-trans-Heptaprenyl diphosphate + Isopentenyl diphosphate -> all-trans-Octaprenyl diphosphate + Diphosphate | cytosol | 2.5.1.90 | ECAD30_RS18245 | -
PREN: prenyl transferase | Farnesyl diphosphate + 4 Isopentenyl diphosphate -> all-trans-Heptaprenyl diphosphate + 4 Diphosphate | cytosol | 2.5.1.30 | - | -
IPDPS2: isopentenyl-diphosphateNAD(P)+ oxidoreductase | 1-hydroxy-2-methyl-2-(E)-butenyl 4-diphosphate + proton + Nicotinamide adenine dinucleotide phosphate - reduced -> Water + Isopentenyl diphosphate + Nicotinamide adenine dinucleotide phosphate | cytosol | 1.17.1.2 | WP_001166405.1 or ECAD30_RS16260 | -
PCYSOR: S-prenyl-L-cysteine:oxygen oxidoreductase | Water + O2 + Prenyl-L-cysteine -> L-cysteine + Hydrogen peroxide + Prenal | cytosol | - | WP_001469858.1 | -
SDPNPT: solanesyl-diphosphate:4-hydroxybenzoate nonaprenyltransferase | 4-hydroxybenzoate + all-trans-Nonaprenyl diphosphate; solanesyl diphosphate <-> Nonaprenyl-4-hydroxybenzoate + Diphosphate | cytosol | - | ECAD30_RS07265 | -

Genes: ECAD30_RS10505, ECAD30_RS07265, WP_001166405.1, ECAD30_RS16260, ECAD30_RS16950, WP_000811923.1, 1169664.3.2162.peg, ECAD30_RS18245, ECAD30_RS11585, ECAD30_RS19005, ECAD30_RS06675, WP_001219242.1, WP_000246138.1, ECAD30_RS06670, ECAD30_RS04905, WP_001469858.1